Biosynthesis of cofactors - Flavobacteriaceae bacterium AU392
KEGG pathway fbq01240
Organism: Flavobacteriaceae bacterium AU392 (Prokaryotes > Bacteria > Bacteroidota > unclassified Flavobacteriaceae)
Genes are placed on KEGG's reference pathway by orthology. The organism may not use every step.
Class: Pathway map

[Heme biosynthesis, plants and bacteria, glutamate => heme (module M00121, complete in this genome)]
1) L-Glutamate => L-Glutamyl-tRNA(Glu). tRNA(Glu) + L-Glutamate + ATP <=> L-Glutamyl-tRNA(Glu) + Diphosphate + AMP (R05578, EC 6.1.1.17). Catalysed by glutamyl-tRNA synthetase: D1817_01630.
2) L-Glutamyl-tRNA(Glu) => (S)-4-Amino-5-oxopentanoate. L-Glutamyl-tRNA(Glu) + NADPH + H+ <=> (S)-4-Amino-5-oxopentanoate + tRNA(Glu) + NADP+ (R04109, EC 1.2.1.70). Catalysed by glutamyl-tRNA reductase: hemA (D1817_01050).
3) (S)-4-Amino-5-oxopentanoate => 5-Aminolevulinate. 5-Aminolevulinate <=> (S)-4-Amino-5-oxopentanoate (R02272, EC 5.4.3.8). Catalysed by glutamate-1-semialdehyde 2,1-aminomutase: hemL (D1817_14140).
4) 5-Aminolevulinate => Porphobilinogen. 2 5-Aminolevulinate <=> Porphobilinogen + 2 H2O (R00036, EC 4.2.1.24). Catalysed by porphobilinogen synthase: D1817_01090.
5) Porphobilinogen => Hydroxymethylbilane. 4 Porphobilinogen + H2O <=> Hydroxymethylbilane + 4 Ammonia (R00084, EC 2.5.1.61). Catalysed by hydroxymethylbilane synthase: D1817_01055.
6) Hydroxymethylbilane => Uroporphyrinogen III. Hydroxymethylbilane <=> Uroporphyrinogen III + H2O (R03165, EC 4.2.1.75). Catalysed by uroporphyrinogen-III synthase: D1817_00340.
7) Uroporphyrinogen III => Coproporphyrinogen III. Uroporphyrinogen III <=> Coproporphyrinogen III + 4 CO2 (R03197, EC 4.1.1.37). Catalysed by uroporphyrinogen decarboxylase: hemE (D1817_01060).
8) Coproporphyrinogen III => Protoporphyrinogen IX. Coproporphyrinogen III + Oxygen <=> Protoporphyrinogen IX + 2 CO2 + 2 H2O (R03220, EC 1.3.3.3). Catalysed by coproporphyrinogen III oxidase: D1817_01075. Alternatively: Coproporphyrinogen III + 2 S-Adenosyl-L-methionine <=> Protoporphyrinogen IX + 2 CO2 + 2 L-Methionine + 2 5'-Deoxyadenosine (R06895, EC 1.3.98.3). Catalysed by oxygen-independent coproporphyrinogen III oxidase: hemN (D1817_10910).
9) Protoporphyrinogen IX => Protoporphyrin. Protoporphyrinogen IX + 3 Acceptor <=> Protoporphyrin + 3 Reduced acceptor (R12605, EC 1.3.99.-). Catalysed by protoporphyrinogen IX oxidase: D1817_01025.
10) Protoporphyrin => Heme. Protoporphyrin + Fe2+ <=> Heme + 2 H+ (R00310, EC 4.98.1.1). Catalysed by protoporphyrin/coproporphyrin ferrochelatase: D1817_01040.

[Pyrimidine ribonucleotide biosynthesis, UMP => UDP/UTP,CDP/CTP (module M00052, complete in this genome)]
1) UMP <=> UDP. ATP + UMP <=> ADP + UDP (R00158, EC 2.7.4.22). Catalysed by uridylate kinase: D1817_03045.
2) UDP <=> UTP. ATP + UDP <=> ADP + UTP (R00156, EC 2.7.4.6). Catalysed by nucleoside-diphosphate kinase: D1817_06500.
3) UTP => CTP. ATP + UTP + Ammonia <=> ADP + Orthophosphate + CTP (R00571, EC 6.3.4.2). Catalysed by CTP synthase: D1817_06295. Alternatively: ATP + UTP + L-Glutamine + H2O <=> ADP + Orthophosphate + CTP + L-Glutamate (R00573, EC 6.3.4.2). Catalysed by CTP synthase: D1817_06295.
4) CTP <=> CDP. ATP + CDP <=> ADP + CTP (R00570, EC 2.7.4.6). Catalysed by nucleoside-diphosphate kinase: D1817_06500.

[Coenzyme A biosynthesis, pantothenate => CoA (module M00120, complete in this genome)]
1) Pantothenate => D-4'-Phosphopantothenate. ATP + Pantothenate <=> ADP + D-4'-Phosphopantothenate (R03018, EC 2.7.1.33). Catalysed by type III pantothenate kinase: D1817_14260.
2) D-4'-Phosphopantothenate => (R)-4'-Phosphopantothenoyl-L-cysteine. CTP + D-4'-Phosphopantothenate + L-Cysteine <=> CMP + Diphosphate + (R)-4'-Phosphopantothenoyl-L-cysteine (R04231, EC 6.3.2.5). Catalysed by phosphopantothenoylcysteine decarboxylase / phosphopantothenate---cysteine ligase: coaBC (D1817_11840).
3) (R)-4'-Phosphopantothenoyl-L-cysteine => Pantetheine 4'-phosphate. (R)-4'-Phosphopantothenoyl-L-cysteine <=> Pantetheine 4'-phosphate + CO2 (R03269, EC 4.1.1.36). Catalysed by phosphopantothenoylcysteine decarboxylase / phosphopantothenate---cysteine ligase: coaBC.
4) Pantetheine 4'-phosphate => Dephospho-CoA. ATP + Pantetheine 4'-phosphate <=> Diphosphate + Dephospho-CoA (R03035, EC 2.7.7.3). Catalysed by pantetheine-phosphate adenylyltransferase: D1817_13510.
5) Dephospho-CoA => CoA. ATP + Dephospho-CoA <=> ADP + CoA (R00130, EC 2.7.1.24). Catalysed by dephospho-CoA kinase: D1817_11805.

[Biotin biosynthesis, pimeloyl-ACP/CoA => biotin (module M00123, complete in this genome)]
1) Pimeloyl-[acyl-carrier protein] => 8-Amino-7-oxononanoate. Pimeloyl-[acyl-carrier protein] + L-Alanine <=> 8-Amino-7-oxononanoate + Acyl-carrier protein + CO2 (R10124, EC 2.3.1.47). Catalysed by 8-amino-7-oxononanoate synthase: D1817_02495.
2) New starting compound: Pimeloyl-CoA => 8-Amino-7-oxononanoate. Pimeloyl-CoA + L-Alanine <=> 8-Amino-7-oxononanoate + CoA + CO2 (R03210, EC 2.3.1.47). Catalysed by 8-amino-7-oxononanoate synthase: D1817_02495.
3) 8-Amino-7-oxononanoate => 7,8-Diaminononanoate. S-Adenosyl-L-methionine + 8-Amino-7-oxononanoate <=> S-Adenosyl-4-methylthio-2-oxobutanoate + 7,8-Diaminononanoate (R03231, EC 2.6.1.62). Catalysed by adenosylmethionine---8-amino-7-oxononanoate aminotransferase: bioA (D1817_02480).
4) 7,8-Diaminononanoate => Dethiobiotin. ATP + 7,8-Diaminononanoate + CO2 <=> ADP + Orthophosphate + Dethiobiotin (R03182, EC 6.3.3.3). Catalysed by dethiobiotin synthetase: bioD (D1817_02485).
5) Dethiobiotin => Biotin. Dethiobiotin + Sulfur donor + 2 S-Adenosyl-L-methionine + 2 e- + 2 H+ <=> Biotin + 2 L-Methionine + 2 5'-Deoxyadenosine (R01078, EC 2.8.1.6). Catalysed by biotin synthase: bioB (D1817_02455).

[Adenine ribonucleotide biosynthesis, IMP => ADP,ATP (module M00049, complete in this genome)]
1) IMP => N6-(1,2-Dicarboxyethyl)-AMP. GTP + IMP + L-Aspartate <=> GDP + Orthophosphate + N6-(1,2-Dicarboxyethyl)-AMP (R01135, EC 6.3.4.4). Catalysed by adenylosuccinate synthase: D1817_06370.
2) N6-(1,2-Dicarboxyethyl)-AMP => AMP. N6-(1,2-Dicarboxyethyl)-AMP <=> Fumarate + AMP (R01083, EC 4.3.2.2). Catalysed by adenylosuccinate lyase: D1817_07335.
3) AMP => ADP. ATP + AMP <=> 2 ADP (R00127, EC 2.7.4.3). Catalysed by adenylate kinase: D1817_04660.
4) ADP => ATP. ATP + NDP <=> ADP + Nucleoside triphosphate (R00331, EC 2.7.4.6). Catalysed by nucleoside-diphosphate kinase: D1817_06500.

[C1-unit interconversion, prokaryotes (module M00140, complete in this genome)]
1) Tetrahydrofolate => 5,10-Methylenetetrahydrofolate. 5,10-Methylenetetrahydrofolate + Glycine + H2O <=> Tetrahydrofolate + L-Serine (R00945, EC 2.1.2.1). Catalysed by glycine hydroxymethyltransferase: D1817_11685.
2) 5,10-Methylenetetrahydrofolate <=> 5,10-Methenyltetrahydrofolate. 5,10-Methylenetetrahydrofolate + NADP+ <=> 5,10-Methenyltetrahydrofolate + NADPH (R01220, EC 1.5.1.5). Catalysed by methylenetetrahydrofolate dehydrogenase (NADP+) / methenyltetrahydrofolate cyclohydrolase: D1817_13890.
3) 5,10-Methenyltetrahydrofolate <=> 10-Formyltetrahydrofolate. 5,10-Methenyltetrahydrofolate + H2O <=> 10-Formyltetrahydrofolate + H+ (R01655, EC 3.5.4.9). Catalysed by methylenetetrahydrofolate dehydrogenase (NADP+) / methenyltetrahydrofolate cyclohydrolase: D1817_13890.
4) 10-Formyltetrahydrofolate => Tetrahydrofolate. Tetrahydrofolate + Formate + ATP <=> ADP + Orthophosphate + 10-Formyltetrahydrofolate (R00943, EC 6.3.4.3). Catalysed by formate--tetrahydrofolate ligase: D1817_15290.

[Lipoic acid biosynthesis, plants and bacteria, octanoyl-ACP => dihydrolipoyl-E2/H (module M00881, complete in this genome)]
1) Octanoyl-[acp] => [Lipoyl-carrier protein E2]-N6-octanoyl-L-lysine. Octanoyl-[acp] + Lipoyl-carrier protein E2 <=> [Lipoyl-carrier protein E2]-N6-octanoyl-L-lysine + Acyl-carrier protein (R12427, EC 2.3.1.181). Catalysed by lipoyl(octanoyl) transferase: lipB (D1817_14095).
2) [Lipoyl-carrier protein E2]-N6-octanoyl-L-lysine => Enzyme N6-(dihydrolipoyl)lysine. [Lipoyl-carrier protein E2]-N6-octanoyl-L-lysine + [Fe-S] cluster scaffold protein carrying a [4Fe-4S]2+ cluster + 2 S-Adenosyl-L-methionine + 2 Reduced [2Fe-2S] ferredoxin + 8 H+ <=> Enzyme N6-(dihydrolipoyl)lysine + [Fe-S] cluster scaffold protein + 2 Hydrogen sulfide + 4 Fe2+ + 2 L-Methionine + 2 5'-Deoxyadenosine + 2 Oxidized [2Fe-2S] ferredoxin (R12423, EC 2.8.1.8). Catalysed by lipoyl synthase: lipA (D1817_12515).
3) From the substrate of step 1: Octanoyl-[acp] => [Glycine cleavage system H]-N6-octanoyl-L-lysine. Octanoyl-[acp] + Glycine cleavage system H <=> [Glycine cleavage system H]-N6-octanoyl-L-lysine + Acyl-carrier protein (R12428, EC 2.3.1.181). Catalysed by lipoyl(octanoyl) transferase: lipB.
4) [Glycine cleavage system H]-N6-octanoyl-L-lysine => Dihydrolipoylprotein. [Glycine cleavage system H]-N6-octanoyl-L-lysine + [Fe-S] cluster scaffold protein carrying a [4Fe-4S]2+ cluster + 2 S-Adenosyl-L-methionine + 2 Reduced [2Fe-2S] ferredoxin + 8 H+ <=> Dihydrolipoylprotein + [Fe-S] cluster scaffold protein + 2 Hydrogen sulfide + 4 Fe2+ + 2 L-Methionine + 2 5'-Deoxyadenosine + 2 Oxidized [2Fe-2S] ferredoxin (R12424, EC 2.8.1.8). Catalysed by lipoyl synthase: lipA.

[Riboflavin biosynthesis, plants and bacteria, GTP => riboflavin/FMN/FAD (module M00125, partly present)]
1) GTP => 2,5-Diamino-6-(5-phospho-D-ribosylamino)pyrimidin-4(3H)-one. GTP + 4 H2O <=> Formate + 2,5-Diamino-6-(5-phospho-D-ribosylamino)pyrimidin-4(3H)-one + 2 Orthophosphate (R00425, EC 3.5.4.25). Catalysed by 3,4-dihydroxy 2-butanone 4-phosphate synthase / GTP cyclohydrolase II: ribB (D1817_07905).
2) 2,5-Diamino-6-(5-phospho-D-ribosylamino)pyrimidin-4(3H)-one => 5-Amino-6-(5'-phosphoribosylamino)uracil. 2,5-Diamino-6-(5-phospho-D-ribosylamino)pyrimidin-4(3H)-one + H2O <=> 5-Amino-6-(5'-phosphoribosylamino)uracil + Ammonia (R03459, EC 3.5.4.26). Catalysed by diaminohydroxyphosphoribosylaminopyrimidine deaminase / 5-amino-6-(5-phosphoribosylamino)uracil reductase: ribD (D1817_11900).
3) 5-Amino-6-(5'-phosphoribosylamino)uracil => 5-Amino-6-(5'-phospho-D-ribitylamino)uracil. 5-Amino-6-(5'-phospho-D-ribitylamino)uracil + NADP+ <=> 5-Amino-6-(5'-phosphoribosylamino)uracil + NADPH + H+ (R03458, EC 1.1.1.193). Catalysed by diaminohydroxyphosphoribosylaminopyrimidine deaminase / 5-amino-6-(5-phosphoribosylamino)uracil reductase: ribD.
4) 5-Amino-6-(5'-phospho-D-ribitylamino)uracil => 5-Amino-6-(1-D-ribitylamino)uracil. Reaction R07280. No gene is listed for this step.
5) New starting compound: D-Ribulose 5-phosphate => L-3,4-Dihydroxybutan-2-one 4-phosphate. D-Ribulose 5-phosphate <=> L-3,4-Dihydroxybutan-2-one 4-phosphate + Formate (R07281, EC 4.1.99.12). Catalysed by 3,4-dihydroxy 2-butanone 4-phosphate synthase / GTP cyclohydrolase II: ribB.
6) 5-Amino-6-(1-D-ribitylamino)uracil + L-3,4-Dihydroxybutan-2-one 4-phosphate => 6,7-Dimethyl-8-(D-ribityl)lumazine. 5-Amino-6-(1-D-ribitylamino)uracil + L-3,4-Dihydroxybutan-2-one 4-phosphate <=> 6,7-Dimethyl-8-(D-ribityl)lumazine + 2 H2O + Orthophosphate (R04457, EC 2.5.1.78). Catalysed by 6,7-dimethyl-8-ribityllumazine synthase: D1817_06540.
7) 6,7-Dimethyl-8-(D-ribityl)lumazine => Riboflavin. 2 6,7-Dimethyl-8-(D-ribityl)lumazine <=> Riboflavin + 5-Amino-6-(1-D-ribitylamino)uracil (R00066, EC 2.5.1.9). Catalysed by riboflavin synthase: D1817_01910.
8) Riboflavin => FMN. ATP + Riboflavin <=> ADP + FMN (R00549, EC 2.7.1.26). Catalysed by riboflavin kinase / FMN adenylyltransferase: D1817_14620.
9) FMN => FAD. ATP + FMN <=> Diphosphate + FAD (R00161, EC 2.7.7.2). Catalysed by riboflavin kinase / FMN adenylyltransferase: D1817_14620.

[Pimeloyl-ACP biosynthesis, BioC-BioH pathway, malonyl-ACP => pimeloyl-ACP (module M00572, partly present)]
1) Malonyl-[acyl-carrier protein] => Malonyl-[acp] methyl ester. Reaction R09543. No gene is listed for this step.
2) Malonyl-[acp] methyl ester => 3-Ketoglutaryl-[acp] methyl ester. Malonyl-[acp] methyl ester + Malonyl-[acyl-carrier protein] <=> 3-Ketoglutaryl-[acp] methyl ester + CO2 + Acyl-carrier protein (R10115, EC 2.3.1.179). Catalysed by 3-oxoacyl-[acyl-carrier-protein] synthase II: D1817_01980, fabF (D1817_02190).
3) 3-Ketoglutaryl-[acp] methyl ester => 3-Hydroxyglutaryl-[acp] methyl ester. 3-Ketoglutaryl-[acp] methyl ester + NADPH + H+ <=> 3-Hydroxyglutaryl-[acp] methyl ester + NADP+ (R10116, EC 1.1.1.100). Catalysed by 3-oxoacyl-[acyl-carrier protein] reductase: fabG (D1817_08865), D1817_09300, D1817_09305, D1817_10200, D1817_12580.
4) 3-Hydroxyglutaryl-[acp] methyl ester => Enoylglutaryl-[acp] methyl ester. 3-Hydroxyglutaryl-[acp] methyl ester <=> Enoylglutaryl-[acp] methyl ester + H2O (R10117, EC 4.2.1.59). Catalysed by 3-hydroxyacyl-[acyl-carrier-protein] dehydratase: D1817_01975.
5) Enoylglutaryl-[acp] methyl ester => Glutaryl-[acp] methyl ester. Enoylglutaryl-[acp] methyl ester + NADPH + H+ <=> Glutaryl-[acp] methyl ester + NADP+ (R10118, EC 1.3.1.10). Catalysed by enoyl-[acyl-carrier protein] reductase I: D1817_11820.
6) Glutaryl-[acp] methyl ester => 3-Ketopimeloyl-[acp] methyl ester. Glutaryl-[acp] methyl ester + Malonyl-[acyl-carrier protein] <=> 3-Ketopimeloyl-[acp] methyl ester + CO2 + Acyl-carrier protein (R10119, EC 2.3.1.179). Catalysed by 3-oxoacyl-[acyl-carrier-protein] synthase II: D1817_01980, fabF.
7) 3-Ketopimeloyl-[acp] methyl ester => 3-Hydroxypimeloyl-[acp] methyl ester. 3-Ketopimeloyl-[acp] methyl ester + NADPH + H+ <=> 3-Hydroxypimeloyl-[acp] methyl ester + NADP+ (R10120, EC 1.1.1.100). Catalysed by 3-oxoacyl-[acyl-carrier protein] reductase: fabG, D1817_09300, D1817_09305, D1817_10200, D1817_12580.
8) 3-Hydroxypimeloyl-[acp] methyl ester => Enoylpimeloyl-[acp] methyl ester. 3-Hydroxypimeloyl-[acp] methyl ester <=> Enoylpimeloyl-[acp] methyl ester + H2O (R10121, EC 4.2.1.59). Catalysed by 3-hydroxyacyl-[acyl-carrier-protein] dehydratase: D1817_01975.
9) Enoylpimeloyl-[acp] methyl ester => Pimeloyl-[acyl-carrier protein] methyl ester. Enoylpimeloyl-[acp] methyl ester + NADPH + H+ <=> Pimeloyl-[acyl-carrier protein] methyl ester + NADP+ (R10122, EC 1.3.1.10). Catalysed by enoyl-[acyl-carrier protein] reductase I: D1817_11820.
10) Pimeloyl-[acyl-carrier protein] methyl ester => Pimeloyl-[acyl-carrier protein]. Reaction R09725. No gene is listed for this step.

[Menaquinone biosynthesis, chorismate (+ polyprenyl-PP) => menaquinol (module M00116, partly present)]
1) Chorismate <=> Isochorismate. Reaction R01717. No gene is listed for this step.
2) Isochorismate => 2-Succinyl-5-enolpyruvyl-6-hydroxy-3-cyclohexene-1-carboxylate. Isochorismate + 2-Oxoglutarate <=> 2-Succinyl-5-enolpyruvyl-6-hydroxy-3-cyclohexene-1-carboxylate + CO2 (R08165, EC 2.2.1.9). Catalysed by 2-succinyl-5-enolpyruvyl-6-hydroxy-3-cyclohexene-1-carboxylate synthase: D1817_08260.
3) 2-Succinyl-5-enolpyruvyl-6-hydroxy-3-cyclohexene-1-carboxylate => (1R,6R)-6-Hydroxy-2-succinylcyclohexa-2,4-diene-1-carboxylate. Reaction R08166. No gene is listed for this step.
4) (1R,6R)-6-Hydroxy-2-succinylcyclohexa-2,4-diene-1-carboxylate => 2-Succinylbenzoate. 2-Succinylbenzoate + H2O <=> (1R,6R)-6-Hydroxy-2-succinylcyclohexa-2,4-diene-1-carboxylate (R04031, EC 4.2.1.113). Catalysed by o-succinylbenzoate synthase: D1817_08290.
5) 2-Succinylbenzoate => 2-Succinylbenzoyl-CoA. ATP + 2-Succinylbenzoate + CoA <=> AMP + Diphosphate + 2-Succinylbenzoyl-CoA (R04030, EC 6.2.1.26). Catalysed by o-succinylbenzoate---CoA ligase: D1817_08300.
6) 2-Succinylbenzoyl-CoA => 1,4-Dihydroxy-2-naphthoyl-CoA. 2-Succinylbenzoyl-CoA <=> 1,4-Dihydroxy-2-naphthoyl-CoA + H2O (R07263, EC 4.1.3.36). Catalysed by naphthoate synthase: D1817_08280.
7) 1,4-Dihydroxy-2-naphthoyl-CoA => 1,4-Dihydroxy-2-naphthoate. 1,4-Dihydroxy-2-naphthoyl-CoA + H2O <=> 1,4-Dihydroxy-2-naphthoate + CoA (R07262, EC 3.1.2.28). Catalysed by 1,4-dihydroxy-2-naphthoyl-CoA hydrolase: D1817_08250.
8) 1,4-Dihydroxy-2-naphthoate + all-trans-Polyprenyl diphosphate => Demethylmenaquinol. all-trans-Polyprenyl diphosphate + 1,4-Dihydroxy-2-naphthoate <=> Demethylmenaquinol + Diphosphate + CO2 (R10757, EC 2.5.1.74). Catalysed by 1,4-dihydroxy-2-naphthoate polyprenyltransferase: menA (D1817_08285).
9) Demethylmenaquinol => Menaquinol. Demethylmenaquinol + S-Adenosyl-L-methionine <=> Menaquinol + S-Adenosyl-L-homocysteine (R09736, EC 2.1.1.163). Catalysed by demethylmenaquinone methyltransferase / 2-methoxy-6-polyprenyl-1,4-benzoquinol methylase: ubiE (D1817_13630).

[Cobalamin biosynthesis, cobyrinate a,c-diamide => cobalamin (module M00122, partly present)]
1) Cob(II)yrinate a,c diamide => Adenosyl cobyrinate a,c diamide. 2 ATP + 2 Cob(II)yrinate a,c diamide + [Reduced NADPH---hemoprotein reductase] <=> 2 Triphosphate + 2 Adenosyl cobyrinate a,c diamide + [Oxidized NADPH---hemoprotein reductase] (R12184, EC 2.5.1.17). Catalysed by cob(I)alamin adenosyltransferase: D1817_13035.
2) Adenosyl cobyrinate a,c diamide => Adenosyl cobyrinate hexaamide. Reaction R05225. No gene is listed for this step.
3) Adenosyl cobyrinate hexaamide => Adenosyl cobinamide. Reaction R07302. No gene is listed for this step.
4) Adenosyl cobinamide => Adenosyl cobinamide phosphate. Adenosyl cobinamide + ATP <=> Adenosyl cobinamide phosphate + ADP (R05221, EC 2.7.1.156). Catalysed by adenosylcobinamide kinase / adenosylcobinamide-phosphate guanylyltransferase: D1817_07290. Alternatively: Adenosyl cobinamide + GTP <=> Adenosyl cobinamide phosphate + GDP (R06558, EC 2.7.1.156). Catalysed by adenosylcobinamide kinase / adenosylcobinamide-phosphate guanylyltransferase: D1817_07290.
5) Adenosyl cobinamide phosphate => Adenosine-GDP-cobinamide. Adenosyl cobinamide phosphate + GTP <=> Adenosine-GDP-cobinamide + Diphosphate (R05222, EC 2.7.7.62). Catalysed by adenosylcobinamide kinase / adenosylcobinamide-phosphate guanylyltransferase: D1817_07290.
6) New starting compound: Dimethylbenzimidazole => N1-(5-Phospho-alpha-D-ribosyl)-5,6-dimethylbenzimidazole. Nicotinate D-ribonucleotide + Dimethylbenzimidazole <=> Nicotinate + N1-(5-Phospho-alpha-D-ribosyl)-5,6-dimethylbenzimidazole + H+ (R04148, EC 2.4.2.21). Catalysed by nicotinate-nucleotide--dimethylbenzimidazole phosphoribosyltransferase: cobT (D1817_07285).
7) N1-(5-Phospho-alpha-D-ribosyl)-5,6-dimethylbenzimidazole => alpha-Ribazole. N1-(5-Phospho-alpha-D-ribosyl)-5,6-dimethylbenzimidazole + H2O <=> alpha-Ribazole + Orthophosphate (R04594, EC 3.1.3.73). Catalysed by alpha-ribazole phosphatase: cobC (D1817_07275).
8) Adenosine-GDP-cobinamide + alpha-Ribazole => Cobamide coenzyme. Cobamide coenzyme + GMP <=> Adenosine-GDP-cobinamide + alpha-Ribazole (R05223, EC 2.7.8.26). Catalysed by adenosylcobinamide-GDP ribazoletransferase: D1817_07280.

[Siroheme biosynthesis, glutamyl-tRNA => siroheme (module M00846, partly present)]
1) L-Glutamyl-tRNA(Glu) => (S)-4-Amino-5-oxopentanoate. Reaction R04109 (hemA), as in step 2 of module M00121.
2) (S)-4-Amino-5-oxopentanoate => 5-Aminolevulinate. Reaction R02272 (hemL), as in step 3 of module M00121.
3) 5-Aminolevulinate => Porphobilinogen. Reaction R00036 (D1817_01090), as in step 4 of module M00121.
4) Porphobilinogen => Hydroxymethylbilane. Reaction R00084 (D1817_01055), as in step 5 of module M00121.
5) Hydroxymethylbilane => Uroporphyrinogen III. Reaction R03165 (D1817_00340), as in step 6 of module M00121.
6) Uroporphyrinogen III => Precorrin 2. 2 S-Adenosyl-L-methionine + Uroporphyrinogen III <=> 2 S-Adenosyl-L-homocysteine + Precorrin 2 (R03194, EC 2.1.1.107). Catalysed by uroporphyrin-III C-methyltransferase: cobA (D1817_03830).
7) Precorrin 2 => Sirohydrochlorin. Precorrin 2 + NAD+ <=> Sirohydrochlorin + NADH + H+ (R03947, EC 1.3.1.76). Catalysed by precorrin-2 dehydrogenase: D1817_03835.
8) Sirohydrochlorin => Siroheme. Reaction R02864. No gene is listed for this step.

[Tetrahydrofolate biosynthesis, mediated by ribA and trpF, GTP => THF (module M00840, partly present)]
1) GTP => 2,5-Diamino-6-(5-phospho-D-ribosylamino)pyrimidin-4(3H)-one. Reaction R00425 (ribB), as in step 1 of module M00125.
2) 2,5-Diamino-6-(5-phospho-D-ribosylamino)pyrimidin-4(3H)-one => Dihydroneopterin phosphate. Reaction R11072. No gene is listed for this step.
3) Dihydroneopterin phosphate => 7,8-Dihydroneopterin. Reaction R04621. No gene is listed for this step.
4) 7,8-Dihydroneopterin => 6-(Hydroxymethyl)-7,8-dihydropterin. 7,8-Dihydroneopterin <=> Glycolaldehyde + 6-(Hydroxymethyl)-7,8-dihydropterin (R03504, EC 4.1.2.25). Catalysed by 7,8-dihydroneopterin aldolase/epimerase/oxygenase: folB (D1817_01660).
5) 6-(Hydroxymethyl)-7,8-dihydropterin => 6-Hydroxymethyl-7,8-dihydropterin diphosphate. Reaction R03503. No gene is listed for this step.
6) From the product of step 4: 6-(Hydroxymethyl)-7,8-dihydropterin => Dihydropteroate. 6-(Hydroxymethyl)-7,8-dihydropterin + 4-Aminobenzoate <=> Dihydropteroate + H2O (R03066, EC 2.5.1.15). Catalysed by dihydropteroate synthase: folP (D1817_05230).
7) From the product of step 5: 6-Hydroxymethyl-7,8-dihydropterin diphosphate => Dihydropteroate. 6-Hydroxymethyl-7,8-dihydropterin diphosphate + 4-Aminobenzoate <=> Diphosphate + Dihydropteroate (R03067, EC 2.5.1.15). Catalysed by dihydropteroate synthase: folP.
8) Dihydropteroate => Dihydrofolate. ATP + Dihydropteroate + L-Glutamate <=> ADP + Orthophosphate + Dihydrofolate (R02237, EC 6.3.2.12, 6.3.2.17). Catalysed by dihydrofolate synthase / folylpolyglutamate synthase: D1817_13985.
9) Dihydrofolate <=> Tetrahydrofolate. Tetrahydrofolate + NAD+ <=> Dihydrofolate + NADH + H+ (R00936, EC 1.5.1.3). Catalysed by dihydrofolate reductase: D1817_03645. Alternatively: Tetrahydrofolate + NADP+ <=> Dihydrofolate + NADPH + H+ (R00939, EC 1.5.1.3). Catalysed by dihydrofolate reductase: D1817_03645.

[NAD biosynthesis, tryptophan => quinolinate => NAD (module M00912, partly present)]
1) L-Tryptophan => L-Formylkynurenine. L-Tryptophan + Oxygen <=> L-Formylkynurenine (R00678, EC 1.13.11.11). Catalysed by tryptophan 2,3-dioxygenase: D1817_02665.
2) L-Formylkynurenine => L-Kynurenine. Reaction R01959. No gene is listed for this step.
3) L-Kynurenine => 3-Hydroxy-L-kynurenine. L-Kynurenine + Oxygen + NADPH + H+ <=> 3-Hydroxy-L-kynurenine + NADP+ + H2O (R01960, EC 1.14.13.9). Catalysed by kynurenine 3-monooxygenase: D1817_12565.
4) 3-Hydroxy-L-kynurenine => 3-Hydroxyanthranilate. 3-Hydroxy-L-kynurenine + H2O <=> 3-Hydroxyanthranilate + L-Alanine (R02668, EC 3.7.1.3). Catalysed by kynureninase: kynU (D1817_12560).
5) 3-Hydroxyanthranilate => 2-Amino-3-carboxymuconate semialdehyde. 3-Hydroxyanthranilate + Oxygen <=> 2-Amino-3-carboxymuconate semialdehyde (R02665, EC 1.13.11.6). Catalysed by 3-hydroxyanthranilate 3,4-dioxygenase: D1817_12585.
6) 2-Amino-3-carboxymuconate semialdehyde => Quinolinate. Quinolinate + H2O <=> 2-Amino-3-carboxymuconate semialdehyde (R04293). Non-enzymatic.
7) Quinolinate => Nicotinate D-ribonucleotide. Nicotinate D-ribonucleotide + Diphosphate + CO2 <=> Quinolinate + 5-Phospho-alpha-D-ribose 1-diphosphate (R03348, EC 2.4.2.19). Catalysed by nicotinate-nucleotide pyrophosphorylase (carboxylating): nadC (D1817_07440).
8) Nicotinate D-ribonucleotide => Deamino-NAD+. ATP + Nicotinate D-ribonucleotide <=> Diphosphate + Deamino-NAD+ (R03005, EC 2.7.7.18). Catalysed by nicotinate-nucleotide adenylyltransferase: D1817_02365.
9) Deamino-NAD+ => NAD+. ATP + Deamino-NAD+ + Ammonia <=> AMP + Diphosphate + NAD+ (R00189, EC 6.3.1.5). Catalysed by NAD+ synthase: nadE (D1817_03980).

[Thiamine biosynthesis, prokaryotes, AIR (+ DXP/tyrosine) => TMP/TPP (module M00127, partly present)]
1) Sulfur-carrier protein => Adenylyl-[sulfur-carrier protein]. Reaction R07459. No gene is listed for this step.
2) Adenylyl-[sulfur-carrier protein] => Thiocarboxy-[sulfur-carrier protein]. Reaction R07461. No gene is listed for this step.
3) New starting compound: L-Tyrosine => Iminoglycine. L-Tyrosine + S-Adenosyl-L-methionine + Reduced acceptor <=> Iminoglycine + 4-Cresol + 5'-Deoxyadenosine + L-Methionine + Acceptor (R10246, EC 4.1.99.19). Catalysed by 2-iminoacetate synthase: thiH (D1817_01680).
4) 1-Deoxy-D-xylulose 5-phosphate + Iminoglycine + Thiocarboxy-[sulfur-carrier protein] => 2-[(2R,5Z)-2-Carboxy-4-methylthiazol-5(2H)-ylidene]ethyl phosphate. 1-Deoxy-D-xylulose 5-phosphate + Iminoglycine + Thiocarboxy-[sulfur-carrier protein] <=> 2-[(2R,5Z)-2-Carboxy-4-methylthiazol-5(2H)-ylidene]ethyl phosphate + Sulfur-carrier protein + 2 H2O (R10247, EC 2.8.1.10). Catalysed by thiazole synthase: D1817_01685.
5) 2-[(2R,5Z)-2-Carboxy-4-methylthiazol-5(2H)-ylidene]ethyl phosphate => 2-(2-Carboxy-4-methylthiazol-5-yl)ethyl phosphate. Reaction R09977. No gene is listed for this step.
6) New starting compound: Aminoimidazole ribotide => 4-Amino-2-methyl-5-(phosphooxymethyl)pyrimidine. Aminoimidazole ribotide + S-Adenosyl-L-methionine <=> 4-Amino-2-methyl-5-(phosphooxymethyl)pyrimidine + 5'-Deoxyadenosine + L-Methionine + Formate + CO (R03472, EC 4.1.99.17). Catalysed by phosphomethylpyrimidine synthase: thiC (D1817_01705).
7) 4-Amino-2-methyl-5-(phosphooxymethyl)pyrimidine => 4-Amino-5-hydroxymethyl-2-methylpyrimidine diphosphate. ATP + 4-Amino-2-methyl-5-(phosphooxymethyl)pyrimidine <=> ADP + 4-Amino-5-hydroxymethyl-2-methylpyrimidine diphosphate (R04509, EC 2.7.4.7). Catalysed by hydroxymethylpyrimidine/phosphomethylpyrimidine kinase: D1817_01695.
8) 4-Amino-5-hydroxymethyl-2-methylpyrimidine diphosphate + 2-(2-Carboxy-4-methylthiazol-5-yl)ethyl phosphate => Thiamin monophosphate. 4-Amino-5-hydroxymethyl-2-methylpyrimidine diphosphate + 2-(2-Carboxy-4-methylthiazol-5-yl)ethyl phosphate <=> Thiamin monophosphate + Diphosphate + CO2 (R10712, EC 2.5.1.3). Catalysed by thiamine-phosphate pyrophosphorylase: thiE (D1817_01690), D1817_01700, D1817_10475.
9) Thiamin monophosphate => Thiamin diphosphate. ATP + Thiamin monophosphate <=> ADP + Thiamin diphosphate (R00617, EC 2.7.4.16). Catalysed by thiamine-monophosphate kinase: thiL (D1817_00740).

[De novo pyrimidine biosynthesis, glutamine (+ PRPP) => UMP (module M00051, partly present)]
1) L-Glutamine => Carbamoyl phosphate. 2 ATP + L-Glutamine + HCO3- + H2O <=> 2 ADP + Orthophosphate + L-Glutamate + Carbamoyl phosphate (R00575, EC 6.3.5.5). Catalysed by carbamoyl-phosphate synthase large subunit: D1817_07215; carbamoyl-phosphate synthase small subunit: D1817_04940.
2) Carbamoyl phosphate => N-Carbamoyl-L-aspartate. Carbamoyl phosphate + L-Aspartate <=> Orthophosphate + N-Carbamoyl-L-aspartate (R01397, EC 2.1.3.2). Catalysed by aspartate carbamoyltransferase catalytic subunit: D1817_09980.
3) N-Carbamoyl-L-aspartate => (S)-Dihydroorotate. (S)-Dihydroorotate + H2O <=> N-Carbamoyl-L-aspartate (R01993, EC 3.5.2.3). Catalysed by dihydroorotase: D1817_00325, D1817_08605.
4) (S)-Dihydroorotate => Orotate. (S)-Dihydroorotate + Quinone <=> Orotate + Hydroquinone (R01868, EC 1.3.5.2). Catalysed by dihydroorotate dehydrogenase: D1817_12275.
5) Orotate + 5-Phospho-alpha-D-ribose 1-diphosphate => Orotidine 5'-phosphate. Orotidine 5'-phosphate + Diphosphate <=> Orotate + 5-Phospho-alpha-D-ribose 1-diphosphate (R01870, EC 2.4.2.10). Catalysed by orotate phosphoribosyltransferase: D1817_12415.
6) Orotidine 5'-phosphate => UMP. Orotidine 5'-phosphate <=> UMP + CO2 (R00965, EC 4.1.1.23). Catalysed by orotidine-5'-phosphate decarboxylase: pyrF (D1817_05405).

[Pantothenate biosynthesis, valine/L-aspartate => pantothenate (module M00119, partly present)]
1) L-Valine <=> 3-Methyl-2-oxobutanoic acid. L-Valine + 2-Oxoglutarate <=> 3-Methyl-2-oxobutanoic acid + L-Glutamate (R01214, EC 2.6.1.42). Catalysed by branched-chain amino acid aminotransferase: D1817_04545, D1817_05565, D1817_07505, D1817_13560.
2) 3-Methyl-2-oxobutanoic acid => 2-Dehydropantoate. 5,10-Methylenetetrahydrofolate + 3-Methyl-2-oxobutanoic acid + H2O <=> Tetrahydrofolate + 2-Dehydropantoate (R01226, EC 2.1.2.11). Catalysed by 3-methyl-2-oxobutanoate hydroxymethyltransferase: panB (D1817_08150).
3) 2-Dehydropantoate => (R)-Pantoate. Reaction R02472. No gene is listed for this step.
4) New starting compound: L-Aspartate => beta-Alanine. L-Aspartate <=> beta-Alanine + CO2 (R00489, EC 4.1.1.11). Catalysed by aspartate 1-decarboxylase: D1817_02585.
5) (R)-Pantoate + beta-Alanine => Pantothenate. ATP + (R)-Pantoate + beta-Alanine <=> AMP + Diphosphate + Pantothenate (R02473, EC 6.3.2.1). Catalysed by pantoate--beta-alanine ligase: D1817_02580.

[Molybdenum cofactor biosynthesis, GTP => molybdenum cofactor (module M00880, partly present)]
1) GTP => (8S)-3',8-Cyclo-7,8-dihydroguanosine 5'-triphosphate. GTP + S-Adenosyl-L-methionine + Reduced acceptor <=> (8S)-3',8-Cyclo-7,8-dihydroguanosine 5'-triphosphate + 5'-Deoxyadenosine + L-Methionine + Acceptor (R09394, EC 4.1.99.22). Catalysed by GTP 3',8-cyclase: moaA (D1817_15225).
2) (8S)-3',8-Cyclo-7,8-dihydroguanosine 5'-triphosphate => Precursor Z. (8S)-3',8-Cyclo-7,8-dihydroguanosine 5'-triphosphate + H2O <=> Precursor Z + Diphosphate (R11372, EC 4.6.1.17). Catalysed by cyclic pyranopterin monophosphate synthase: D1817_15220.
3) Precursor Z => Molybdopterin. Precursor Z + 2 Thiocarboxy-[sulfur-carrier protein] <=> Molybdopterin + 2 Sulfur-carrier protein (R09395, EC 2.8.1.12). Catalysed by molybdopterin synthase catalytic subunit: D1817_15215.
4) Molybdopterin => Adenylated molybdopterin. Reaction R09726. No gene is listed for this step.
5) Adenylated molybdopterin => Molybdoenzyme molybdenum cofactor. Adenylated molybdopterin + Molybdate <=> Molybdoenzyme molybdenum cofactor + AMP + H2O (R09735, EC 2.10.1.1). Catalysed by molybdopterin molybdotransferase: D1817_15190.

[Further reactions]
- 2-Methoxy-6-all-trans-polyprenyl-1,4-benzoquinol => 5-Methoxy-2-methyl-3-(all-trans-polyprenyl)benzene-1,4-diol. S-Adenosyl-L-methionine + 2-Methoxy-6-all-trans-polyprenyl-1,4-benzoquinol <=> S-Adenosyl-L-homocysteine + 5-Methoxy-2-methyl-3-(all-trans-polyprenyl)benzene-1,4-diol (R09737, EC 2.1.1.201). Catalysed by demethylmenaquinone methyltransferase / 2-methoxy-6-polyprenyl-1,4-benzoquinol methylase: ubiE.
- Coproporphyrin III => Fe-coproporphyrin III. Fe-coproporphyrin III + 2 H+ <=> Coproporphyrin III + Fe2+ (R11329, EC 4.99.1.9). Catalysed by protoporphyrin/coproporphyrin ferrochelatase: D1817_01040.
- D-Fructose 6-phosphate => D-Mannose 6-phosphate. D-Mannose 6-phosphate <=> D-Fructose 6-phosphate (R00772, EC 5.3.1.8). Catalysed by mannose-6-phosphate isomerase: D1817_05950.
- UDP-glucose => UDP-glucuronate. UDP-glucose + H2O + 2 NAD+ <=> UDP-glucuronate + 2 NADH + 2 H+ (R00286, EC 1.1.1.22). Catalysed by UDPglucose 6-dehydrogenase: D1817_01405.
- 2-Oxo-3-hydroxy-4-phosphobutanoate <=> O-Phospho-4-hydroxy-L-threonine. O-Phospho-4-hydroxy-L-threonine + 2-Oxoglutarate <=> 2-Oxo-3-hydroxy-4-phosphobutanoate + L-Glutamate (R05085, EC 2.6.1.52). Catalysed by phosphoserine aminotransferase: D1817_08715.
- 3-Amino-2-oxopropyl phosphate => Pyridoxine phosphate. 3-Amino-2-oxopropyl phosphate + 1-Deoxy-D-xylulose 5-phosphate <=> Pyridoxine phosphate + Orthophosphate + 2 H2O (R05838, EC 2.6.99.2). Catalysed by pyridoxine 5-phosphate synthase: D1817_03455.
- Pyridoxine phosphate => Pyridoxal phosphate. Pyridoxine phosphate + Oxygen <=> Hydrogen peroxide + Pyridoxal phosphate (R00278, EC 1.4.3.5). Catalysed by pyridoxamine 5'-phosphate oxidase: pdxH (D1817_09965).
- 3-Aminopropanal => beta-Alanine. 3-Aminopropanal + NAD+ + H2O <=> beta-Alanine + NADH + H+ (R00904, EC 1.2.1.3). Catalysed by aldehyde dehydrogenase (NAD+): D1817_08140.
- 8-Amino-7-(carboxyamino)nonanoate => Dethiobiotin. 8-Amino-7-(carboxyamino)nonanoate + ATP <=> Dethiobiotin + ADP + Orthophosphate (R12934, EC 6.3.3.3). Catalysed by dethiobiotin synthetase: bioD.
- gamma-L-Glutamyl-L-cysteine => Glutathione. ATP + gamma-L-Glutamyl-L-cysteine + Glycine <=> ADP + Orthophosphate + Glutathione (R00497, EC 6.3.2.3). Catalysed by glutathione synthase: D1817_09590.
- Chorismate => 4-Amino-4-deoxychorismate. Chorismate + L-Glutamine <=> 4-Amino-4-deoxychorismate + L-Glutamate (R01716, EC 2.6.1.85). Catalysed by para-aminobenzoate synthetase component I: pabB (D1817_08030).
- Heme => Heme O. Heme + H2O + trans,trans-Farnesyl diphosphate <=> Heme O + Diphosphate (R07411, EC 2.5.1.141). Catalysed by heme o synthase: cyoE (D1817_03310).
- Heme O => Heme A. Heme O + H2O + 2 Acceptor <=> Heme A + 2 Reduced acceptor (R07412, EC 1.17.99.9). Catalysed by heme a synthase: D1817_13200.
- GTP => 7,8-Dihydroneopterin 3'-triphosphate. GTP + H2O <=> 7,8-Dihydroneopterin 3'-triphosphate + Formate (R00424, EC 3.5.4.16). Catalysed by GTP cyclohydrolase IA: folE (D1817_05150), folE (D1817_08665), folE (D1817_10270).
- 7,8-Dihydroneopterin 3'-triphosphate => 6-Pyruvoyltetrahydropterin. 7,8-Dihydroneopterin 3'-triphosphate <=> 6-Pyruvoyltetrahydropterin + Triphosphate (R04286, EC 4.2.3.12). Catalysed by 6-pyruvoyltetrahydropterin/6-carboxytetrahydropterin synthase: D1817_02115, D1817_05945.
- 4-Methyl-5-(2-phosphooxyethyl)thiazole + 4-Amino-5-hydroxymethyl-2-methylpyrimidine diphosphate => Thiamin monophosphate. 4-Amino-5-hydroxymethyl-2-methylpyrimidine diphosphate + 4-Methyl-5-(2-phosphooxyethyl)thiazole <=> Diphosphate + Thiamin monophosphate (R03223, EC 2.5.1.3). Catalysed by thiamine-phosphate pyrophosphorylase: thiE, D1817_01700, D1817_10475.
- NAD+ => NADP+. ATP + NAD+ <=> ADP + NADP+ (R00104, EC 2.7.1.23). Catalysed by NAD+ kinase: D1817_03445.
- Dihydrofolate <=> Folate. Dihydrofolate + NAD+ <=> Folate + NADH + H+ (R02235, EC 1.5.1.3). Catalysed by dihydrofolate reductase: D1817_03645.
- Folate => Tetrahydrofolate. Tetrahydrofolate + 2 NAD+ <=> Folate + 2 NADH + 2 H+ (R00937, EC 1.5.1.3). Catalysed by dihydrofolate reductase: D1817_03645.
- Tetrahydrofolate <=> THF-L-glutamate. ATP + Tetrahydrofolate + L-Glutamate <=> ADP + Orthophosphate + THF-L-glutamate (R00942, EC 6.3.2.17). Catalysed by dihydrofolate synthase / folylpolyglutamate synthase: D1817_13985.
- Folate => Tetrahydrofolate. Tetrahydrofolate + 2 NADP+ <=> Folate + 2 NADPH + 2 H+ (R00940, EC 1.5.1.3). Catalysed by dihydrofolate reductase: D1817_03645.
- Dihydrofolate <=> Folate. Dihydrofolate + NADP+ <=> Folate + NADPH + H+ (R02236, EC 1.5.1.3). Catalysed by dihydrofolate reductase: D1817_03645.
- 4-Amino-5-hydroxymethyl-2-methylpyrimidine => 4-Amino-2-methyl-5-(phosphooxymethyl)pyrimidine. ATP + 4-Amino-5-hydroxymethyl-2-methylpyrimidine <=> ADP + 4-Amino-2-methyl-5-(phosphooxymethyl)pyrimidine (R03471, EC 2.7.1.49). Catalysed by hydroxymethylpyrimidine/phosphomethylpyrimidine kinase: D1817_01695.
- Enzyme N6-(dihydrolipoyl)lysine <=> Enzyme N6-(lipoyl)lysine. Enzyme N6-(dihydrolipoyl)lysine + NAD+ <=> Enzyme N6-(lipoyl)lysine + NADH + H+ (R07618, EC 1.8.1.4). Catalysed by dihydrolipoyl dehydrogenase: lpdA (D1817_07970), lpdA (D1817_10055).
- L-Methionine => S-Adenosyl-L-methionine. Orthophosphate + Diphosphate + S-Adenosyl-L-methionine <=> ATP + L-Methionine + H2O (R00177, EC 2.5.1.6). Catalysed by S-adenosylmethionine synthetase: D1817_03780.
- Cob(I)alamin => Cobamide coenzyme. ATP + Cob(I)alamin <=> Triphosphate + Cobamide coenzyme (R01492, EC 2.5.1.17). Catalysed by cob(I)alamin adenosyltransferase: D1817_13035.
- 3-(4-Hydroxyphenyl)pyruvate => Homogentisate. 3-(4-Hydroxyphenyl)pyruvate + Oxygen <=> Homogentisate + CO2 (R02521, EC 1.13.11.27). Catalysed by 4-hydroxyphenylpyruvate dioxygenase: hppD (D1817_02655).
- L-Cysteine => [Enzyme]-S-sulfanylcysteine. [Enzyme]-cysteine + L-Cysteine <=> [Enzyme]-S-sulfanylcysteine + L-Alanine (R07460, EC 2.8.1.7). Catalysed by cysteine desulfurase: D1817_10205.
- 7,8-Dihydrobiopterin => Tetrahydrobiopterin. Tetrahydrobiopterin + NADP+ <=> 7,8-Dihydrobiopterin + NADPH + H+ (R11765, EC 1.5.1.3). Catalysed by dihydrofolate reductase: D1817_03645.
- THF-polyglutamate <=> THF-polyglutamate. ATP + THF-polyglutamate(n) + L-Glutamate <=> ADP + Orthophosphate + THF-polyglutamate(n+1) (R04241, EC 6.3.2.17). Catalysed by dihydrofolate synthase / folylpolyglutamate synthase: D1817_13985.

[Modules complete in this genome]
- Adenine ribonucleotide biosynthesis, IMP => ADP,ATP (M00049)
- Pyrimidine ribonucleotide biosynthesis, UMP => UDP/UTP,CDP/CTP (M00052)
- C1-unit interconversion, prokaryotes (M00140)
- Coenzyme A biosynthesis, pantothenate => CoA (M00120)
- Heme biosynthesis, plants and bacteria, glutamate => heme (M00121)
- Biotin biosynthesis, pimeloyl-ACP/CoA => biotin (M00123)
- Lipoic acid biosynthesis, plants and bacteria, octanoyl-ACP => dihydrolipoyl-E2/H (M00881)
